One subsystem of Model Exported from COBRA Toolbox (emilpaulitz/PCM), a genome-scale metabolic model of an organism or community that the file does not name: 7 reactions and 2 genes.

1. transport of tryptophan
   L-Tryptophan [chloroplast] → Melatonin biosynthesis ex-/import constraint [chloroplast] + L-Tryptophan [cytosol]

2. transport of serotonin
   Melatonin biosynthesis ex-/import constraint [chloroplast] + Serotonin [cytosol] → Serotonin [chloroplast]

3. acetyl-CoA:aralkylamine N-acetyltransferase, EC 2.3.1.87
   [FA0705] CoA 2:0 [Acetyl coenzyme A] + Serotonin → CoA + N-Acetylserotonin  (chloroplast)
   Genes: At1g32070 or At1g26220
   Note: Imported from aragem model, gpr from Uniprot

4. transport of N-Acetylserotonin
   N-Acetylserotonin [chloroplast] → Melatonin precursor export pseudo metabolite [chloroplast] + N-Acetylserotonin [cytosol]

5. transport of 5-methoxytryptamine
   Melatonin biosynthesis ex-/import constraint [chloroplast] + 5-Methoxytryptamine [cytosol] → 5-Methoxytryptamine [chloroplast]

6. SNAT reaction producing melatonin
   [FA0705] CoA 2:0 [Acetyl coenzyme A] + 5-Methoxytryptamine → CoA + Melatonin  (chloroplast)
   Genes: At1g32070

7. transport of melatonin
   Melatonin [chloroplast] → Melatonin precursor export pseudo metabolite [chloroplast] + Melatonin [cytosol]

Genes: At1g32070, At1g26220

Subsystem: MetaCyc:serotonin and melatonin biosynthesis II